Cardiolipin Biosynthesis CL(i-12:0/a-21:0/a-21:0/18:2(9Z,11Z))[rac] (SMP0369805)

Organism: Homo sapiens
Category: Metabolite Pathway / Metabolic

Summary
Cardiolipin (CL) is an important component of the inner mitochondrial membrane where it constitutes about 20% of the total lipid composition. It is essential for the optimal function of numerous enzymes that are involved in mitochondrial energy metabolism (Wikipedia). Cardiolipin biosynthesis occurs mainly in the mitochondria, but there also exists an alternative synthesis route for CDP-diacylglycerol that takes place in the endoplasmic reticulum. This second route may supplement this pathway. All membrane-localized enzymes are coloured dark green in the image. First, dihydroxyacetone phosphate (or glycerone phosphate) from glycolysis is used by the cytosolic enzyme glycerol-3-phosphate dehydrogenase [NAD(+)] to synthesize sn-glycerol 3-phosphate. Second, the mitochondrial outer membrane enzyme glycerol-3-phosphate acyltransferase esterifies an acyl-group to the sn-1 position of sn-glycerol 3-phosphate to form 1-acyl-sn-glycerol 3-phosphate (lysophosphatidic acid or LPA). Third, the enzyme 1-acyl-sn-glycerol-3-phosphate acyltransferase converts LPA into phosphatidic acid (PA or 1,2-diacyl-sn-glycerol 3-phosphate) by esterifying an acyl-group to the sn-2 position of the glycerol backbone. PA is then transferred to the inner mitochondrial membrane to continue cardiolipin synthesis. Fourth, magnesium-dependent phosphatidate cytidylyltransferase catalyzes the conversion of PA into CDP-diacylglycerol. Fifth, CDP-diacylglycerol--glycerol-3-phosphate 3-phosphatidyltransferase synthesizes phosphatidylglycerophosphate (PGP). Sixth, phosphatidylglycerophosphatase and protein-tyrosine phosphatase dephosphorylates PGP to form phosphatidylglycerol (PG). Last, cardiolipin synthase catalyzes the synthesis of cardiolipin by transferring a phosphatidyl group from a second CDP-diacylglycerol to PG. It requires a divalent metal cation cofactor.

Reactions among these elements
1. Dihydroxyacetone phosphate + NADH => Glycerol 3-phosphate + NAD; enzyme: Glycerol-3-phosphate dehydrogenase [NAD(+)], cytoplasmic (GPD1)
2. Isododecanoyl-CoA + Glycerol 3-phosphate => Coenzyme A + LysoPA(i-12:0/0:0); enzyme: Glycerol-3-phosphate acyltransferase (GPAM)
3. LysoPA(i-12:0/0:0) + Anteisoheneicosanoyl-CoA => PA(i-12:0/a-21:0) + Coenzyme A; enzyme: 1-Acyl-sn-glycerol-3-phosphate acyltransferase epsilon (AGPAT5)
4. Cytidine triphosphate + PA(i-12:0/a-21:0) => Pyrophosphate + CDP-DG(i-12:0/a-21:0); enzyme: Phosphatidate cytidylyltransferase 2 (CDS2)
5. CDP-DG(i-12:0/a-21:0) + Glycerol 3-phosphate => PGP(i-12:0/a-21:0) + Cytidine monophosphate; enzyme: CDP-diacylglycerol--glycerol-3-phosphate 3-phosphatidyltransferase, mitochondrial (PGS1)

Proteins
Glycerol-3-phosphate dehydrogenase [NAD(+)], cytoplasmic (GPD1, P21695); 1-Acyl-sn-glycerol-3-phosphate acyltransferase epsilon (AGPAT5, Q9NUQ2); Phosphatidate cytidylyltransferase 2 (CDS2, O95674); CDP-diacylglycerol--glycerol-3-phosphate 3-phosphatidyltransferase, mitochondrial (PGS1, Q32NB8); Phosphatidylglycerophosphatase and protein-tyrosine phosphatase 1 (PTPMT1, Q8WUK0); Cardiolipin synthase (CRLS1, Q9UJA2); Glycerol-3-phosphate acyltransferase

Genes in the diagram
GPAM

Metabolites
Anteisoheneicosanoyl-CoA; CDP-DG(a-21:0/18:2(9Z,11Z)); CDP-DG(i-12:0/a-21:0); Coenzyme A; Cytidine monophosphate; Cytidine triphosphate; Dihydroxyacetone phosphate; Glycerol 3-phosphate; Hydrogen Ion; Isododecanoyl-CoA; LysoPA(i-12:0/0:0); NAD; NADH; PA(i-12:0/a-21:0); PG(16:0/16:0); PGP(i-12:0/a-21:0); Phosphate; Pyrophosphate; Water

References
PMID 16678169, PMID 21173190, PMID 22409430, PMID 16460752, PMID 24549054, PMID 7772607, PMID 14702039, PMID 17974005